Protein modification in Homo sapiens
Subsystem of model_modified (SysBioChalmers/EnzymeConstrained_humanModels), a genome-scale metabolic model of Homo sapiens. It holds 6 reactions and 196 genes.

1. HMR_7624, EC 3.2.2.19
   omega-N-(ADP-D-ribosyl)-L-arginine + H2O => L-arginine + ADP-ribose  (cytosol)
   Genes: ADPRH

2. HMR_7622, EC 3.5.3.15
   L-arginine + H2O => L-citrulline + NH3  (cytosol)
   Genes: PADI2 or PADI3 or PADI1 or PADI4

3. HMR_7626, EC 3.2.2.19
   H2O + N(omega)-(ADP-D-ribosyl)-L-arginine => ADP-ribose + arginine  (cytosol)
   Genes: ADPRH

4. HMR_7621
   arginine => L-arginine + H2O  (cytosol)

5. HMR_7617, EC 2.7.10.1, 2.7.10.2, 2.7.12.1, 2.7.12.2
   L-tyrosine + ATP => tyrosine-phosphate + ADP  (cytosol)
   Genes: FGR or MATK or DYRK4 or BTK or FYN or CLK1 or INSRR or MUSK or MAP2K3 or FLT4 or EPHA3 or ROS1 or STYK1 or TNK2 or LTK or ERBB3 or MAP2K4 or TIE1 or FGFR2 or FGFR3 or TESK2 or EPHA8 or TXK or MAP2K7 or FGFR1 or TYRO3 or JAK2 or ABL1 or PTK6 or HCK or BMX or FLT1 or CSK or DYRK1B or TYK2 or JAK3 or MET or EPHB6 or TESK1 or MAP2K6 or FRK or PTK7 or TTK or CLK4 or ITK or PDGFRB or ZAP70 or EPHA4 or TEK or PTK2B or FLT3 or SRMS or MAP2K2 or DYRK2 or KDR or EPHB2 or PDGFRA or EPHA7 or TEC or BLK or MAP2K5 or IGF1R or NTRK3 or ERBB2 or LMTK3 or EPHA2 or ABL2 or DYRK3 or EGFR or EPHA1 or NTRK2 or FER or MERTK or EPHB1 or KIT or DYRK1A or FGFR4 or JAK1 or DDR2 or RYK or MST1R or LMTK2 or SYK or RET or AXL or SPRYD3 or PBK or MAP2K1 or ROR2 or PTK2 or ALK or INSR or PEAK1 or TNK1 or YES1 or CLK2 or CLK3 or FES or CSF1R or EPHB3 or LCK or EPHA10 or ROR1 or EPHB4 or SRC or NTRK1 or DDR1 or INSL3 or LYN

6. HMR_7618, EC 3.1.3.48
   tyrosine-phosphate + H2O => L-tyrosine + Pi  (cytosol)
   Genes: PTPRN or PTPRU or EYA2 or PTPN3 or PTPN21 or PTPN18 or PTPN23 or CDC14A or DUSP13B or PTPRH or PTPRC or CDC14B or DUSP12 or SSH1 or PTPN4 or MTMR3 or CDKN3 or CDC25B or EYA1 or PTPRS or PTPRZ1 or DUSP3 or PTPMT1 or PTPN5 or DUSP16 or PTPN6 or PTP4A1 or EYA4 or EPM2A or DUSP22 or DNAJC6 or DUSP1 or DUSP4 or PTPRB or PTPN12 or STYXL1 or DUSP9 or PTPRE or PTPRA or DUSP26 or PTPN22 or DUSP5 or DUSP6 or SSH2 or PTPRF or DUSP10 or ACP1 or PTPN7 or DUSP11 or PTPRG or PTPRJ or DUSP15 or PTPRO or PTPN14 or PTPRK or PTPRR or PTPRD or PTPRN2 or DUSP2 or PTPDC1 or EYA3 or CDC25C or DUSP23 or DUSP19 or PTPN13 or CDC25A or DUSP7 or DUSP18 or PTPN9 or SSH3 or PTPRM or PTPN2 or PTPN11 or PTP4A2 or PTP4A3 or DUSP8 or DUSP28 or DUSP29 or DUSP21 or PTPN1 or STYXL2 or CHMP4A